Plant polysaccharide degradation in Escherichia coli P0299438 11
Subsystem of AGORA2 Escherichia coli P0299438 11, a genome-scale metabolic model of Escherichia coli P0299438 11, version 2.01. It holds 3 reactions and 1 gene.

- H2O + Melibiose → D-Galactose + D-glucose in the cytosol. a-galactosidase (melibiose) (EC 3.2.1.22), encoded by ECP029943811_RS23070.
- H2O + Stachyose ⇌ D-Galactose + Raffinose in the cytosol. a-galactosidase (stachyose) (EC 3.2.1.22), encoded by ECP029943811_RS23070.
- H2O + Raffinose → D-Galactose + Sucrose in the cytosol. Raffinose galactohydrolase (EC 3.2.1.22), encoded by ECP029943811_RS23070.